147645.106 (emmamglass/ProbioticsAndWomensHealth): Pyruvate metabolism
Organism: Paracoccus yeei
17 reactions and 35 genes.
The model file names no subsystems; reactions are grouped by the subsystem or pathway that their identifiers have in BiGG, VMH, KEGG or MetaCyc, so a group may be only a fragment of its pathway.
Gene identifiers with a prefix, such as pecq:AD017_30410, appear to be sequence matches in KEGG and can belong to other species.

- Acetylphosphate + H2O => Phosphate + Acetate + H+ in the cytosol. Acylphosphatase (EC 3.6.1.7), encoded by pecq:AD017_30410.
- Acetate + ATP => Acetyl adenylate + PPi in the cytosol. ATP:acetate adenylyltransferase (EC 6.2.1.1), encoded by pye:A6J80_20100 or tth:TT_C0885 or mhd:Marky_1817 or pye:A6J80_02135 or pcon:B0A89_14370 or pye:A6J80_00700.
- CoA + Acetyl adenylate <=> AMP + Acetyl-CoA + H+ in the cytosol. Acetyl Adenylate:Coa Acetyltransferase (EC 6.2.1.1), encoded by pye:A6J80_20100 or tth:TT_C0885 or mhd:Marky_1817 or pye:A6J80_02135 or pcon:B0A89_14370 or pye:A6J80_00700.
- H2O + Acetyl-CoA + Glyoxalate => CoA + H+ + L-Malate in the cytosol. Malate Synthase (EC 2.3.3.9, 4.1.3.2), encoded by pye:A6J80_18150.
- L-Malate + NADP <=> NADPH + CO2 + Pyruvate in the cytosol. Malate Dehydrogenase (Oxaloacetate Decarboxylating) (Nadp+) (EC 1.1.1.40), encoded by pye:A6J80_15575 or pye:A6J80_07590.
- L-Lactate + 2 Cytochrome c3+ <=> Pyruvate + 2 H+ + 2 Cytochrome c2+ in the cytosol. L-Lactate Dehydrogenase (Ferricytochrome) (EC 1.1.2.3), encoded by spiu:SPICUR_03650 or pye:A6J80_18030 or pye:A6J80_03915.
- NTP + Pyruvate <=> NDP + Phosphoenolpyruvate + H+ in the cytosol. NTP:pyruvate O2-phosphotransferase (EC 2.7.1.40), encoded by pye:A6J80_12335.
- ATP + Phosphate + Pyruvate => PPi + AMP + Phosphoenolpyruvate + 2 H+ in the cytosol. Ppdk (EC 2.7.9.1), encoded by pye:A6J80_13175.
- 2 Cytochrome c3+ + D-Lactate <=> Pyruvate + 2 H+ + 2 Cytochrome c2+ in the cytosol. (R)-Lactate:ferricytochrome-c 2-oxidoreductase (EC 1.1.2.4), encoded by rru:Rru_A0442 or pye:A6J80_06155.
- NAD + D-Lactate <=> NADH + Pyruvate + H+ in the cytosol. D-Lactate Dehydrogenase (EC 1.1.1.28), encoded by pye:A6J80_01675.
- NAD + L-Malate <=> NADH + CO2 + Pyruvate in the cytosol. 'malic' enzyme (EC 1.1.1.38, 1.1.1.39), encoded by cyi:CBM981_0512.
- FAD + L-Malate <=> Oxaloacetate + FADH2 in the cytosol. (S)-Malate:(acceptor) oxidoreductase (EC 1.1.5.4), encoded by acti:UA75_05545 or acad:UA74_05540.
- H2O + Acetyl-CoA => CoA + Acetate + H+ in the cytosol. Acetyl-CoA hydrolase (EC 3.1.2.1), encoded by rle:pRL90030.
- D-Lactaldehyde + NAD <=> 2-Oxopropanal + NADH + H+ in the cytosol. D-Lactaldehyde Dehydrogenase (EC 1.1.1.21, 1.1.1.78, 1.1.1.79), encoded by pye:A6J80_03805.
- (R)-S-Lactoylglutathione <=> GSH + 2-Oxopropanal in the cytosol. (R)-S-Lactoylglutathione methylglyoxal-lyase (isomerizing) (EC 4.4.1.5), encoded by pye:A6J80_15995 or bme:BMEI0164 or pye:A6J80_01650 or abao:BEQ56_03775 or pye:A6J80_00955.
- (R)-S-Lactoylglutathione + H2O <=> D-Lactate + GSH + H+ in the cytosol. Glyoxalase Ii (EC 3.1.2.6), encoded by brn:D1F64_17180 or haxi:HAALTHF_35130n or scya:EJ357_02775 or mhyd:GTQ55_15205 or msv:Mesil_3171 or pmut:DPM13_03930.
- H2O + 2-Oxopropanal => H+ + D-Lactate in the cytosol. (R)-Lactate Hydro-Lyase (EC 4.2.1.130), encoded by amyc:CU254_23335.

Genes: pye:A6J80_20100, tth:TT_C0885, mhd:Marky_1817, pye:A6J80_02135, pcon:B0A89_14370, pye:A6J80_00700, pye:A6J80_15575, pye:A6J80_07590, pecq:AD017_30410, pye:A6J80_03805, brn:D1F64_17180, haxi:HAALTHF_35130n, scya:EJ357_02775, mhyd:GTQ55_15205, msv:Mesil_3171, pmut:DPM13_03930, spiu:SPICUR_03650, pye:A6J80_18030, pye:A6J80_03915, pye:A6J80_15995, bme:BMEI0164, pye:A6J80_01650, abao:BEQ56_03775, pye:A6J80_00955, pye:A6J80_18150, pye:A6J80_12335, pye:A6J80_13175, acti:UA75_05545, acad:UA74_05540, rru:Rru_A0442, pye:A6J80_06155, rle:pRL90030, pye:A6J80_01675, amyc:CU254_23335, cyi:CBM981_0512